iJN1411final (janisshin/fitPerturbData): Aromatic Compounds Degradation  Homogentisate pathway
Organism: Pseudomonas putida KT2440
6 reactions and 8 genes.

1. L Phenylalanine tetrahydrobiopterinoxygen oxidoreductase Tetrahydromonapterin (PHETHPTOX3), EC 1.14.16.1
   O2 + L Phenylalanine + Tetrahydromonapterin => Dihydromonapterin + H2O + L Tyrosine  (cytosol)
   Genes: PP_4490 and PP_4491

2. tyrosine transaminase (TYRTA), EC 2.6.1.5
   2 Oxoglutarate + L Tyrosine <=> 3 4 Hydroxyphenyl pyruvate + L Glutamate  (cytosol)
   Genes: PP_1972 or PP_3590

3. 4 Hydroxyphenylpyruvateoxygen oxidoreductase (34HPPOR), EC 1.13.11.27
   3 4 Hydroxyphenyl pyruvate + O2 => CO2 + Homogentisate  (cytosol)
   Genes: PP_3433

4. Homogentisateoxygen 1 2 oxidoreductase decyclizing (HGNTOR), EC 1.13.11.5
   Homogentisate + O2 => 4 Maleylacetoacetate + H  (cytosol)
   Genes: PP_4621

5. maleylacetoacetate isomerase (MACACI), EC 5.2.1.2
   4 Maleylacetoacetate => 4 Fumarylacetoacetate  (cytosol)
   Genes: PP_4619

6. fumarylacetoacetase (FUMAC), EC 3.7.1.2
   4 Fumarylacetoacetate + H2O => Acetoacetate + Fumarate + H  (cytosol)
   Genes: PP_4620